Reactions with no subsystem in Paenibacillus polymyxa (strain E681) (part 1 of 6)
Subsystem of Path2Models BMID000000141863, a genome-scale metabolic model of Paenibacillus polymyxa (strain E681). It holds 680 reactions and 649 genes.

- H2O + cystathionine ⇌ homocysteine zwitterion + NH4(+) + pyruvate in the intracellular. Cystathionine L-homocysteine-lyase (deaminating) (EC 4.4.1.8), encoded by PPE_01408 or PPE_02107.
- H(+) + 2 L-methionine zwitterion ⇌ S-methyl-L-methionine zwitterion + homocysteine zwitterion in the intracellular. MNXR2930_i (EC 2.1.1.10), encoded by MetaCyc_GH6J_4749_MONOMER.
- NH4(+) ⇌ NH4(+) + H2O in the intracellular. MNXR23506_i, no gene assigned.
- NH4(+) + H(+) ⇌ NH4(+) in the intracellular. RXN0-5219, no gene assigned.
- H(+) + NH4(+) ⇌ NH4(+) in the intracellular. MNXR24226_i, no gene assigned.
- H(+) + H(+) + 3-ureido-isobutyrate + H2O ⇌ CO(2) + NH4(+) + (R)-3-aminoisobutyric acid zwitterion in the intracellular. MNXR55115_i (EC 3.5.1.6), encoded by MetaCyc_GH6J_2228_MONOMER.
- H(+) + 3-methyl-2-oxobutanoate + Enzyme N6-(lipoyl)lysine ⇌ CO(2) + [Dihydrolipoyllysine-residue (2-methylpropanoyl)transferase] S-(2-methylpropanoyl)dihydrolipoyllysine in the intracellular. 3-methyl-2-oxobutanoate:[dihydrolipoyllysine-residue (2-methylpropanoyl)transferase] lipoyllysine 2-oxidoreductase (decarboxylating, acceptor-2-methylpropanoylating) (EC 1.2.4.4), encoded by PPE_02821 or PPE_02822.
- H(+) + (S)-3-methyl-2-oxovalerate + Enzyme N6-(lipoyl)lysine ⇌ CO(2) + [Dihydrolipoyllysine-residue (2-methylpropanoyl)transferase] S-(2-methylbutanoyl)dihydrolipoyllysine in the intracellular. (S)-3-Methyl-2-oxopentanoate:[dihydrolipoyllysine-residue (2-methylpropanoyl)transferase] lipoyllysine 2-oxidoreductase (decarboxylating, acceptor-2-methylpropanoylating) (EC 1.2.4.4), encoded by PPE_02821 or PPE_02822.
- H(+) + 4-methyl-2-oxopentanoate + Enzyme N6-(lipoyl)lysine ⇌ CO(2) + [Dihydrolipoyllysine-residue (2-methylpropanoyl)transferase] S-(3-methylbutanoyl)dihydrolipoyllysine in the intracellular. 4-methyl-2-oxopentanoate:[dihydrolipoyllysine-residue (2-methylpropanoyl)transferase] lipoyllysine 2-oxidoreductase (decarboxylating, acceptor-2-methylpropanoylating) (EC 1.2.4.4), encoded by PPE_02821 or PPE_02822.
- CoA + pyruvate + NAD(+) ⇌ NADH(2-) + CO(2) + acetyl-CoA(4-) in the intracellular. pyruvate:NAD+ 2-oxidoreductase (CoA-acetylating) (EC 1.2.1.-, 1.2.1.51, 1.2.4.1, 1.8.1.4, 2.3.1.12), encoded by PPE_02529 or PPE_02530 or PPE_02531 or PPE_02532 or PPE_02798 or PPE_02799 or PPE_02823 or PPE_02874 or MetaCyc_GH6J_2044_MONOMER.
- acetyl-CoA(4-) + Carboxybiotin-carboxyl-carrier protein ⇌ malonyl-CoA(5-) + Holo-[carboxylase] in the intracellular. Acetyl-CoA:carbon-dioxide ligase (ADP-forming) (EC 6.4.1.2), encoded by PPE_01574 or PPE_01575 or PPE_02846 or PPE_02847.
- ATP + bicarbonate + Holo-[carboxylase] ⇌ Carboxybiotin-carboxyl-carrier protein + ADP + phosphate in the intracellular. biotin-carboxyl-carrier-protein:carbon-dioxide ligase (ADP-forming) (EC 6.3.4.14), encoded by PPE_02846 or PPE_01574 or PPE_01575 or PPE_02847.
- CoA + 2-methylacetoacetyl-CoA(4-) ⇌ acetyl-CoA(4-) + propanoyl-CoA in the intracellular. MNXR62028_i (EC 2.3.1.9), encoded by MetaCyc_GH6J_1170_MONOMER.
- CoA + β-ketovaleryl-CoA ⇌ acetyl-CoA(4-) + propanoyl-CoA in the intracellular. MNXR62625_i (EC 2.3.1.9), encoded by MetaCyc_GH6J_1170_MONOMER.
- H(+) + NADH(2-) + bicarbonate + propanoyl-CoA ⇌ CoA + H2O + NAD(+) + (S)-methylmalonate semialdehyde in the intracellular. MNXR62331_i (EC 1.2.1.27), encoded by MetaCyc_GH6J_653_MONOMER.
- CoA + 2-oxoglutarate + NAD(+) ⇌ NADH(2-) + CO(2) + succinyl-CoA(5-) in the intracellular. 2-Oxoglutarate dehydrogenase complex (EC 1.2.1.52, 1.2.4.2, 1.8.1.4, 2.3.1.61), encoded by PPE_01349 or PPE_01350 or PPE_02529 or PPE_02823.
- 2 H(+) + 2-oxoglutarate + Enzyme N6-(lipoyl)lysine ⇌ CO(2) + [Dihydrolipoyllysine-residue succinyltransferase] S-succinyldihydrolipoyllysine in the intracellular. 2-oxoglutarate:[dihydrolipoyllysine-residue succinyltransferase]-lipoyllysine 2-oxidoreductase (decarboxylating, acceptor-succinylating) (EC 1.2.4.2), encoded by PPE_01349 or PPE_01350 or PPE_02529 or PPE_02823.
- H(+) + formate ⇌ CO(2) + H2 in the intracellular. R09094, encoded by PPE_02669 or PPE_03286 or MetaCyc_GH6J_2661_MONOMER.
- NAD(+) + (2R,3S)-3-isopropylmalate(2-) ⇌ NADH(2-) + CO(2) + 4-methyl-2-oxopentanoate in the intracellular. RXN-13158.c (EC 1.1.1.85), encoded by PPE_01374 or MetaCyc_GH6J_1369_MONOMER.
- H(+) + 4-methyl-2-oxopentanoate + an [apo BCAA dehydrogenase E2 protein] N6-lipoyl-L-lysine ⇌ a [apo BCAA dehydrogenase E2 protein] N6-S-[3-methylbutanoyl]dihydrolipoyl-L-lysine + CO(2) in the intracellular. MNXR61998_i (EC 1.2.4.4), encoded by MetaCyc_GH6J_2812_MONOMER or MetaCyc_GH6J_2813_MONOMER.
- a [apo BCAA dehydrogenase E2 protein] N6-S-[3-methylbutanoyl]dihydrolipoyl-L-lysine + CoA ⇌ an [apo BCAA dehydrogenase E2 protein] N6-dihydrolipoyl-L-lysine + isovaleryl-CoA in the intracellular. MNXR61993_i (EC 2.3.1.168), encoded by MetaCyc_GH6J_2811_MONOMER.
- 2-methylbutanoyl-CoA + an [apo BCAA dehydrogenase E2 protein] N6-dihydrolipoyl-L-lysine ⇌ [lipoamide acyltransferase] N6-S-[2-methylbutanoyl]dihydrolipoyl-L-lysine + CoA in the intracellular. MNXR37192_i (EC 2.3.1.168), encoded by MetaCyc_GH6J_2811_MONOMER.
- (S)-3-methyl-2-oxovalerate + an [apo BCAA dehydrogenase E2 protein] N6-lipoyl-L-lysine ⇌ [lipoamide acyltransferase] N6-S-[2-methylbutanoyl]dihydrolipoyl-L-lysine + CO(2) in the intracellular. MNXR20554_i (EC 1.2.4.4), encoded by MetaCyc_GH6J_2812_MONOMER or MetaCyc_GH6J_2813_MONOMER.
- 2 CO(2) + methanethiol + ethene ⇌ 4-methylthio-2-oxobutanoate + hydroxyl in the intracellular. MNXR62620_i, no gene assigned.
- H(+) + 8-oxo-dGTP ⇌ dGTP(3-) + hydroxyl in the intracellular. MNXR62372_i, no gene assigned.
- H(+) + Fe(2+) + hydrogen peroxide ⇌ Fe(3+) + H2O + hydroxyl in the intracellular. MNXR62621_i, no gene assigned.
- H(+) + 8-oxo-GTP ⇌ GTP + hydroxyl in the intracellular. MNXR62371_i, no gene assigned.
- 2 Fe(2+) + 2 dioxygen ⇌ 2 Fe(3+) + 2 superoxide in the intracellular. MNXR22215_i, no gene assigned.
- 2 H(+) + 2 superoxide ⇌ hydrogen peroxide + dioxygen in the intracellular. superoxide:superoxide oxidoreductase (EC 1.15.1.1), encoded by MetaCyc_GH6J_698_MONOMER or MetaCyc_GH6J_706_MONOMER.
- H(+) + 2 nitrate + NADP(+) ⇌ 2 nitric oxide + 2 dioxygen + NADPH in the intracellular. nitric oxide, NADPH2:oxygen oxidoreductase (EC 1.14.12.17), encoded by MetaCyc_GH6J_4711_MONOMER.
- H2O + dioxygen + an alkylamine ⇌ H(+) + NH4(+) + hydrogen peroxide + aldehyde in the intracellular. RCH2NH2:oxygen oxidoreductase(deaminating)(flavin-containing) (EC 1.4.3.10, 1.4.3.12, 1.4.3.21, 1.4.3.22, 1.4.3.4, 1.4.3.5, 1.4.3.8), encoded by MetaCyc_GH6J_4476_MONOMER.
- 2 H(+) + H2O + hnu + flavin mononucleotide + fatty acid anion ⇌ FMNH2 + aldehyde + dioxygen in the intracellular. Alkanal,reduced-FMN:oxygen oxidoreductase (1-hydroxylating, luminescing) (EC 1.14.14.3), encoded by MetaCyc_GH6J_4848_MONOMER.
- H(+) + aldehyde + NADPH ⇌ NADP(+) + a primary alcohol in the intracellular. primary_alcohol:NADP+ oxidoreductase (EC 1.1.1.2, 1.1.1.71), encoded by MetaCyc_GH6J_870_MONOMER.
- H(+) + fatty acid anion + a primary alcohol ⇌ carboxylic ester + H2O in the intracellular. Carboxylic-ester hydrolase (EC 3.1.1.1), encoded by MetaCyc_GH6J_1202_MONOMER or MetaCyc_GH6J_2255_MONOMER.
- H2O + glycerol 1-phosphodiester ⇌ H(+) + sn-glycerol 3-phosphate(2-) + a primary alcohol in the intracellular. Glycerophosphodiester glycerophosphohydrolase (EC 3.1.4.46), encoded by MetaCyc_GH6J_321_MONOMER or MetaCyc_GH6J_1681_MONOMER.
- H2O + alpha-D-glucosiduronic acid ⇌ H(+) + a primary alcohol + D-glucuronate in the intracellular. MNXR61688_i (EC 3.2.1.139), encoded by MetaCyc_GH6J_4685_MONOMER.
- acceptor beta-D-glucuronoside + H2O ⇌ a primary alcohol + D-glucuronate in the intracellular. MNXR61891_i (EC 3.2.1.31), no gene assigned.
- [protein]-disulfide + H2O + a primary alcohol ⇌ alkyl hydroperoxide + 2 peptidyl-cysteine in the intracellular. MNXR61450_i (EC 1.11.1.15), encoded by MetaCyc_GH6J_4863_MONOMER or MetaCyc_GH6J_733_MONOMER or MetaCyc_GH6J_1370_MONOMER.
- H2O + NAD(+) + a primary alcohol ⇌ H(+) + NADH(2-) + alkyl hydroperoxide in the intracellular. MNXR62107_i (EC 1.8.1.-), encoded by MetaCyc_GH6J_565_MONOMER.
- thioredoxin + alkyl hydroperoxide ⇌ thioredoxin disulfide + H2O + a primary alcohol in the intracellular. MNXR63926_i (EC 1.11.1.15), encoded by MetaCyc_GH6J_1704_MONOMER or MetaCyc_GH6J_733_MONOMER or MetaCyc_GH6J_1370_MONOMER.
- a primary alcohol + phosphate ⇌ phosphate monoester (0) + H2O in the intracellular. phosphate-monoester phosphohydrolase (EC 3.1.3.1, 3.1.3.2), encoded by MetaCyc_GH6J_2528_MONOMER or MetaCyc_GH6J_2669_MONOMER or MetaCyc_GH6J_2670_MONOMER or MetaCyc_GH6J_1306_MONOMER.
- H(+) + thioredoxin + trioxidosulfanidosulfate(1-) + O-acetyl-L-serine zwitterion ⇌ thioredoxin disulfide + acetate + L-cysteine zwitterion + HSO(3)(-) in the intracellular. O3-acetyl-L-serine:thiosulfate 2-amino-2-carboxyethyltransferase (reducing, L-cysteine-forming) (EC 2.5.1.47, 2.5.1.49, 4.2.99.8), encoded by PPE_00064 or PPE_00904 or PPE_02106 or PPE_03023 or PPE_00501.
- citrate ⇌ acetate + oxaloacetate in the intracellular. citrate oxaloacetate-lyase (forming acetate from the pro-S carboxymethyl group of citrate) (EC 4.1.3.6), encoded by PPE_03597 or PPE_03598 or PPE_03599 or PPE_01586 or MetaCyc_GH6J_940_MONOMER or MetaCyc_GH6J_3584_MONOMER.
- H2O + phenyl acetate ⇌ H(+) + acetate + phenol in the intracellular. phenyl acetate acetylhydrolase (EC 3.1.1.2), encoded by MetaCyc_GH6J_290_MONOMER.
- acetate + a 2,3,4-saturated fatty acyl CoA ⇌ acetyl-CoA(4-) + fatty acid anion in the intracellular. MNXR61847_i (EC 2.8.3.8), encoded by MetaCyc_GH6J_1168_MONOMER.
- H2O + monocarboxylic acid amide ⇌ H(+) + NH4(+) + fatty acid anion in the intracellular. Monocarboxylic acid amide amidohydrolase (EC 3.5.1.4), encoded by MetaCyc_GH6J_1966_MONOMER.
- H2O + an N-acylated aliphatic-L-amino acid ⇌ fatty acid anion + an aliphatic L-amino acid in the intracellular. MNXR61872_i (EC 3.5.1.14), encoded by MetaCyc_GH6J_2507_MONOMER.
- 2 H(+) + carbamoyl phosphate(2-) + 2 ADP + phosphate ⇌ NH4(+) + 2 ATP + bicarbonate in the intracellular. R07641 (EC 6.3.4.16, 6.3.5.5), encoded by MetaCyc_GH6J_944_MONOMER or MetaCyc_GH6J_3090_MONOMER or MetaCyc_GH6J_3091_MONOMER.
- H(+) + ADP + phosphate + malonyl-CoA ⇌ acetyl-CoA(4-) + ATP + bicarbonate in the intracellular. MNXR61852_i (EC 6.4.1.2), encoded by MetaCyc_GH6J_2838_MONOMER or MetaCyc_GH6J_1568_MONOMER or MetaCyc_GH6J_1569_MONOMER.
- oxaloacetate + phosphate ⇌ bicarbonate + phosphoenolpyruvate in the intracellular. MNXR6776_i (EC 4.1.1.31), encoded by MetaCyc_GH6J_4201_MONOMER.
- H(+) + a carboxylated-biotinylated [BCCP dimer] + ADP + phosphate ⇌ ATP + bicarbonate + a biotinylated [BCCP dimer] in the intracellular. MNXR20175_i (EC 6.3.4.14), encoded by MetaCyc_GH6J_3764_MONOMER or MetaCyc_GH6J_2837_MONOMER.
- 2 a biotinylated [BCCP monomer] ⇌ a biotinylated [BCCP dimer] in the intracellular. MNXR22800_i, no gene assigned.
- a biotinylated [BCCP dimer] + malonyl-CoA ⇌ a carboxylated-biotinylated [BCCP dimer] + acetyl-CoA(4-) in the intracellular. MNXR63875_i (EC 6.4.1.2), encoded by MetaCyc_GH6J_1568_MONOMER or MetaCyc_GH6J_1569_MONOMER.
- CoA + 1-O-acetylmaltose ⇌ acetyl-CoA(4-) + beta-maltose in the intracellular. MNXR37180_i (EC 2.3.1.79), encoded by MetaCyc_GH6J_599_MONOMER.
- beta-D-glucose + beta-D-glucose 1-phosphate(2-) ⇌ beta-maltose + phosphate in the intracellular. MNXR37183_i (EC 2.4.1.8), encoded by MetaCyc_GH6J_247_MONOMER.
- starch + H2O ⇌ glucose + beta-maltose in the intracellular. MNXR61672_i (EC 3.2.1.1), encoded by MetaCyc_GH6J_2342_MONOMER or MetaCyc_GH6J_4644_MONOMER or MetaCyc_GH6J_4686_MONOMER.
- citrate + acetyl-CoA(4-) ⇌ (3S)-citryl-CoA(6-) + acetate in the intracellular. Acetyl-CoA:citrate CoA-transferase (EC 2.8.3.10), encoded by MetaCyc_GH6J_3582_MONOMER.
- 2 H(+) + acetate + L-selenocysteine zwitterion ⇌ H(+) + O-acetyl-L-serine zwitterion + hydrogen selenide in the intracellular. O3-Acetyl-L-serine acetate-lyase (adding hydrogen sulfide) (EC 2.5.1.47), encoded by MetaCyc_GH6J_64_MONOMER or MetaCyc_GH6J_901_MONOMER or MetaCyc_GH6J_2100_MONOMER or MetaCyc_GH6J_3012_MONOMER.
- H(+) + S-adenosyl-L-homocysteine + acetate + precorrin-6A ⇌ precorrin-5(8-) + S-adenosyl-L-methionine + H2O in the intracellular. MNXR32316_i (EC 2.1.1.152), encoded by MetaCyc_GH6J_4524_MONOMER.
- 5'-deoxy-5'-fluoroadenosine + L-methionine zwitterion ⇌ S-adenosyl-L-methionine + fluoride in the intracellular. S-adenosyl-L-methionine:fluoride adenosyltransferase (EC 2.5.1.63), no gene assigned.
- H(+) + DNA-6-Methyl-Amino-Purines + S-adenosyl-L-homocysteine ⇌ DNA-Adenines + S-adenosyl-L-methionine in the intracellular. R02961 (EC 2.1.1.72), encoded by MetaCyc_GH6J_813_MONOMER.
- H(+) + S-adenosyl-L-methionine + cobalt-precorrin-3 ⇌ S-adenosyl-L-homocysteine + cobalt-precorrin-4 in the intracellular. MNXR37816_i (EC 2.1.1.131), encoded by MetaCyc_GH6J_4530_MONOMER.
- S-adenosyl-L-homocysteine + cobalt-precorrin-5A ⇌ S-adenosyl-L-methionine + cobalt-precorrin-4 in the intracellular. MNXR37817_i (EC 2.1.1.133), encoded by MetaCyc_GH6J_4523_MONOMER.
- S-adenosyl-L-homocysteine + N7-methylguanine46 in tRNA ⇌ guanine46 in tRNA + S-adenosyl-L-methionine in the intracellular. MNXR24845_i (EC 2.1.1.33), encoded by MetaCyc_GH6J_1352_MONOMER.
- S-adenosyl-L-homocysteine + a methylated methyl acceptor ⇌ S-adenosyl-L-methionine + a demethylated methyl acceptor in the intracellular. MNXR49698_i (EC 2.1.1.-), no gene assigned.
- 2 H(+) + S-adenosyl-L-homocysteine + cobalt-precorrin-6A ⇌ S-adenosyl-L-methionine + cobalt-precorrin-5B in the intracellular. MNXR9218_i (EC 2.1.1.195), encoded by MetaCyc_GH6J_4526_MONOMER.
- H2O + cobalt-precorrin-5A ⇌ H(+) + cobalt-precorrin-5B + acetaldehyde in the intracellular. MNXR9226_i (EC 3.7.1.12), encoded by MetaCyc_GH6J_4522_MONOMER.
- 2 H2O + acetaldehyde ⇌ hydrogen peroxide + ethanol in the intracellular. MNXR1047_i (EC 1.11.1.6), encoded by MetaCyc_GH6J_2429_MONOMER.
- ethanol + phosphate ⇌ ethyl phosphate(2-) + H2O in the intracellular. MNXR23435_i (EC 3.1.3.1), encoded by MetaCyc_GH6J_1306_MONOMER.
- 4-fluoro-L-threonine zwitterion + acetaldehyde ⇌ L-threonine zwitterion + fluoroacetaldehyde in the intracellular. fluoroacetaldehyde:L-threonine aldehydetransferase (EC 2.2.1.8), no gene assigned.
- H2O + fluoroacetaldehyde + NAD(+) ⇌ 2 H(+) + NADH(2-) + fluoroacetate in the intracellular. fluoroacetaldehyde:NAD+ oxidoreductase (EC 1.2.1.69), no gene assigned.
- 3 H(+) + 2 NADH(2-) + L-histidine zwitterion ⇌ L-histidinol(1+) + H2O + 2 NAD(+) in the intracellular. L-Histidinol:NAD+ oxidoreductase (EC 1.1.1.23), encoded by PPE_00175 or MetaCyc_GH6J_175_MONOMER.
- 2 H(+) + NADH(2-) + urate ⇌ 9H-xanthine + H2O + NAD(+) in the intracellular. MNXR26379_i (EC 1.17.1.4), no gene assigned.
- H(+) + NADH(2-) + dipicolinate ⇌ NAD(+) + (S)-2,3-dihydrodipicolinate in the intracellular. MNXR22664_i, encoded by MetaCyc_GH6J_1935_MONOMER or MetaCyc_GH6J_1936_MONOMER.
- H(+) + NADH(2-) + 2-methylacetoacetyl-CoA(4-) ⇌ 2-methyl-3-hydroxybutyryl-CoA + NAD(+) in the intracellular. MNXR61443_i (EC 1.1.1.178), encoded by MetaCyc_GH6J_1843_MONOMER.
- H2O + 2-methylbut-2-enoyl-CoA ⇌ 2-methyl-3-hydroxybutyryl-CoA in the intracellular. MNXR64201_i (EC 4.2.1.17), encoded by MetaCyc_GH6J_2999_MONOMER.
- 2 H(+) + NADH(2-) + sirohydrochlorin ⇌ H(+) + precorrin-2(7-) + NAD(+) in the intracellular. MNXR61936_i (EC 1.3.1.76), encoded by MetaCyc_GH6J_3664_MONOMER.
- H(+) + precorrin-3A(7-) + S-adenosyl-L-homocysteine ⇌ S-adenosyl-L-methionine + precorrin-2(7-) in the intracellular. MNXR4115_i (EC 2.1.1.130), encoded by MetaCyc_GH6J_4524_MONOMER.
- S-adenosyl-L-homocysteine + precorrin-2(7-) ⇌ S-adenosyl-L-methionine + precorrin-1(8-) in the intracellular. MNXR6043_i (EC 2.1.1.107), encoded by MetaCyc_GH6J_3662_MONOMER.
- H(+) + S-adenosyl-L-homocysteine + precorrin-1(8-) ⇌ S-adenosyl-L-methionine + uroporphyrinogen III(8-) in the intracellular. S-adenosyl-L-methionine:uroporphyrinogen-III C-methyltransferase (EC 2.1.1.107), encoded by MetaCyc_GH6J_3664_MONOMER or MetaCyc_GH6J_3662_MONOMER.
- 2 H(+) + S-adenosyl-L-methionine + cobalt-precorrin-7 ⇌ CO(2) + S-adenosyl-L-homocysteine + cobalt-precorrin-8x in the intracellular. MNXR9219_i (EC 2.1.1.196), no gene assigned.
- cobalt-precorrin-8x ⇌ cobyrinate in the intracellular. MNXR37818_i, encoded by MetaCyc_GH6J_4527_MONOMER.
- 2 H2O + 2 ATP + 2 L-glutamine zwitterion + cobyrinate ⇌ 3 H(+) + 2 ADP + 2 L-glutamate + 2 phosphate + cob(II)yrinic acid a,c diamide(4-) in the intracellular. MNXR63614_i (EC 6.3.5.11), encoded by MetaCyc_GH6J_4521_MONOMER.
- 3 H(+) + flavin mononucleotide + 2 cob(I)yrinate a,c-diamide ⇌ FMNH2 + 2 cob(II)yrinic acid a,c diamide(4-) in the intracellular. MNXR62101_i (EC 1.16.8.1), no gene assigned.
- H(+) + NADH(2-) + FMNH2 + dioxygen ⇌ 5,6-dimethylbenzimidazole + D-erythrose 4-phosphate(2-) + unknown + NAD(+) in the intracellular. MNXR23444_i (EC 1.14.99.40), no gene assigned.
- NADH(2-) + CO(2) + D-ribulose 5-phosphate(2-) ⇌ 6-phosphonatooxy-D-gluconate + NAD(+) in the intracellular. MNXR22552_i (EC 1.1.1.-), encoded by MetaCyc_GH6J_2023_MONOMER or MetaCyc_GH6J_2956_MONOMER.
- H(+) + NADH(2-) + 2-methylbutanal ⇌ 2-methylbutan-1-ol + NAD(+) in the intracellular. MNXR22908_i (EC 1.1.1.1), encoded by MetaCyc_GH6J_276_MONOMER or MetaCyc_GH6J_1818_MONOMER or MetaCyc_GH6J_2865_MONOMER.
- H(+) + NADH(2-) + 3-methoxy-4-hydroxyphenylglycolaldehyde ⇌ 3-methoxy-4-hydroxyphenylglycol + NAD(+) in the intracellular. MNXR21100_i (EC 1.1.1.1), encoded by MetaCyc_GH6J_276_MONOMER or MetaCyc_GH6J_1818_MONOMER or MetaCyc_GH6J_2865_MONOMER.
- H(+) + NADH(2-) + D-tagaturonate ⇌ D-altronate + NAD(+) in the intracellular. MNXR4977_i (EC 1.1.1.58), encoded by MetaCyc_GH6J_2045_MONOMER.
- H(+) + NADH(2-) + ketone ⇌ a secondary alcohol + NAD(+) in the intracellular. Secondary_alcohol:NAD+ oxidoreductase (EC 1.1.1.1, 1.1.1.-), encoded by MetaCyc_GH6J_276_MONOMER or MetaCyc_GH6J_1818_MONOMER or MetaCyc_GH6J_2865_MONOMER.
- DNA + NAD(+) + (deoxynucleotides)(m) ⇌ AMP + beta-nicotinamide D-ribonucleotide + (deoxynucleotides)(m) in the intracellular. MNXR61938_i (EC 6.5.1.2), encoded by MetaCyc_GH6J_4301_MONOMER.
- H(+) + NADH(2-) + 3-methylthiopropanal ⇌ 3-methylthiopropanol + NAD(+) in the intracellular. MNXR22914_i (EC 1.1.1.1), encoded by MetaCyc_GH6J_276_MONOMER or MetaCyc_GH6J_1818_MONOMER or MetaCyc_GH6J_2865_MONOMER.
- H(+) + NADH(2-) + 3-dehydro-2-deoxy-D-gluconate ⇌ 2-deoxy-D-gluconate + NAD(+) in the intracellular. R04049 (EC 1.1.1.125), encoded by MetaCyc_GH6J_4611_MONOMER.
- H(+) + NADH(2-) + keto-D-fructuronate ⇌ D-mannonate + NAD(+) in the intracellular. MNXR37188_i (EC 1.1.1.57), encoded by MetaCyc_GH6J_2045_MONOMER.
- H(+) + NADH(2-) + furfural ⇌ furfuryl alcohol + NAD(+) in the intracellular. MNXR62793_i (EC 1.1.1.-), encoded by MetaCyc_GH6J_276_MONOMER or MetaCyc_GH6J_1818_MONOMER or MetaCyc_GH6J_2865_MONOMER.
- 5,6,7,8-tetrahydrobiopterin + NAD(+) ⇌ H(+) + NADH(2-) + 7,8-dihydrobiopterin in the intracellular. MNXR37719_i (EC 1.5.1.-), no gene assigned.
- 4a-hydroxytetrahydrobiopterin ⇌ H2O + 7,8-dihydrobiopterin in the intracellular. MNXR37718_i (EC 4.2.1.96), encoded by MetaCyc_GH6J_104_MONOMER.
- NADH(2-) + H2O ⇌ (6R)-6beta-hydroxy-1,4,5,6-tetrahydronicotinamide adenine dinucleotide in the intracellular. MNXR22349_i, no gene assigned.
- NADH(2-) + H2O ⇌ (6S)-6beta-hydroxy-1,4,5,6-tetrahydronicotinamide adenine dinucleotide in the intracellular. MNXR22348_i, no gene assigned.
- H2O + NAD(+) + precorrin-3B ⇌ H(+) + NADH(2-) + precorrin-3A(7-) + dioxygen in the intracellular. MNXR37261_i (EC 1.14.13.83), no gene assigned.
- H(+) + NADH(2-) + (5-hydroxyindol-3-yl)acetaldehyde ⇌ NAD(+) + 5-hydroxytryptophol in the intracellular. MNXR21032_i (EC 1.1.1.1), encoded by MetaCyc_GH6J_276_MONOMER or MetaCyc_GH6J_1818_MONOMER or MetaCyc_GH6J_2865_MONOMER.
- H(+) + NADH(2-) + an oxidized electron acceptor ⇌ AH2 + NAD(+) in the intracellular. NADH:acceptor oxidoreductase (EC 1.6.99.3, 1.6.99.5), encoded by MetaCyc_GH6J_3864_MONOMER or MetaCyc_GH6J_3887_MONOMER or MetaCyc_GH6J_4483_MONOMER or MetaCyc_GH6J_4641_MONOMER.
- AH2 + fumarate(2-) ⇌ succinate(2-) + an oxidized electron acceptor in the intracellular. succinate:acceptor oxidoreductase (EC 1.3.99.1), encoded by PPE_03867 or PPE_03868 or PPE_03869 or MetaCyc_GH6J_3848_MONOMER or MetaCyc_GH6J_3849_MONOMER or MetaCyc_GH6J_3850_MONOMER.
- H(+) + 2-acetyllactate + an oxidized electron acceptor ⇌ CO(2) + butane-2,3-dione + AH2 in the intracellular. MNXR63289_i, no gene assigned.
- AH2 + hydroxylamine ⇌ NH4(+) + H2O + an oxidized electron acceptor in the intracellular. ammonia:acceptor oxidoreductase (EC 1.7.99.1), encoded by MetaCyc_GH6J_1048_MONOMER.
- H2O + 3-demethylubiquinol-8 + an oxidized electron acceptor ⇌ 5-methoxy-2-methyl-3-octaprenylhydroquinone + AH2 + dioxygen in the intracellular. MNXR62055_i (EC 1.14.-.-), no gene assigned.
- H(+) + 5-methoxy-2-methyl-3-octaprenylhydroquinone + S-adenosyl-L-homocysteine ⇌ S-adenosyl-L-methionine + 6-methoxy-2-octaprenylhydroquinone in the intracellular. MNXR36762_i (EC 2.1.1.201), encoded by MetaCyc_GH6J_2743_MONOMER.
- H2O + NADP(+) + 6-methoxy-2-octaprenylhydroquinone ⇌ H(+) + 2-methoxy-6-(all-trans-octaprenyl)phenol + dioxygen + NADPH in the intracellular. MNXR36761_i (EC 1.14.13.-), no gene assigned.
- 5,6,7,8-tetrahydrobiopterin + dioxygen + L-phenylalanine ⇌ 4a-hydroxytetrahydrobiopterin + L-tyrosine zwitterion in the intracellular. L-phenylalanine,tetrahydrobiopterin:oxygen oxidoreductase(4-hydroxylating) (EC 1.14.16.1), no gene assigned.
- 2-iminoacetate + C15815 + L-tyrosine zwitterion ⇌ 4-methyl-5-(2-phosphonatooxyethyl)thiazole(2-) in the intracellular. R07465, encoded by PPE_02540.
- 4-methyl-5-(2-phosphonatooxyethyl)thiazole(2-) ⇌ C15815 + 1-deoxy-D-xylulose 5-phosphate(2-) + L-tyrosine zwitterion in the intracellular. R07464, encoded by PPE_02540 or PPE_02675.
- H(+) + 2 H2O + hydrogen peroxide + quinolinate(2-) + phosphate ⇌ dioxygen + L-aspartate(1-) + glycerone phosphate in the intracellular. MNXR20684_i, encoded by MetaCyc_GH6J_2182_MONOMER.
- H(+) + succinate(2-) + Iminoaspartate ⇌ L-aspartate(1-) + fumarate(2-) in the intracellular. MNXR55084_i (EC 1.4.3.-, 1.4.3.16), encoded by MetaCyc_GH6J_59_MONOMER.
- H(+) + canavaninosuccinate + diphosphate(3-) + AMP ⇌ O-ureidohomoserine + ATP + L-aspartate(1-) in the intracellular. MNXR20784_i (EC 6.3.4.5), encoded by MetaCyc_GH6J_4360_MONOMER.
- carbamoyl phosphate(2-) + L-canaline ⇌ O-ureidohomoserine + phosphate in the intracellular. MNXR23556_i (EC 2.1.3.-), encoded by MetaCyc_GH6J_4361_MONOMER.
- L-canavanine + fumarate(2-) ⇌ canavaninosuccinate in the intracellular. MNXR22505_i (EC 4.3.2.1), encoded by MetaCyc_GH6J_4359_MONOMER.
- succinate(2-) + L-glutamine residue ⇌ an ubiquinol + fumarate(2-) in the intracellular. MNXR64189_i (EC 1.3.5.1), encoded by MetaCyc_GH6J_59_MONOMER.
- beta-D-glucose + L-glutamine residue ⇌ an ubiquinol + D-glucono-1,5-lactone in the intracellular. MNXR61961_i (EC 1.1.5.2), no gene assigned.
- 4 H(+) + 2 H2O + 2 L-glutamine residue ⇌ 4 H(+) + 2 an ubiquinol + dioxygen in the intracellular. MNXR63906_i (EC 1.10.3.-), encoded by MetaCyc_GH6J_4026_MONOMER or MetaCyc_GH6J_4054_MONOMER or MetaCyc_GH6J_4065_MONOMER or MetaCyc_GH6J_4066_MONOMER.
- (S)-dihydroorotate + L-glutamine residue ⇌ an ubiquinol + orotate in the intracellular. MNXR63948_i (EC 1.3.5.2, 1.3.99.11), encoded by MetaCyc_GH6J_4753_MONOMER.
- nitrite + H2O + L-glutamine residue ⇌ an ubiquinol + nitrate in the intracellular. MNXR63940_i (EC 1.7.99.4), encoded by MetaCyc_GH6J_2971_MONOMER or MetaCyc_GH6J_3371_MONOMER or MetaCyc_GH6J_3372_MONOMER or MetaCyc_GH6J_3373_MONOMER or MetaCyc_GH6J_3374_MONOMER.
- L-glutamine residue + sn-glycerol 3-phosphate(2-) ⇌ an ubiquinol + glycerone phosphate in the intracellular. MNXR63900_i (EC 1.1.5.3), no gene assigned.
- 8 H(+) + 2 H2O + 2 L-glutamine residue ⇌ 8 H(+) + 2 an ubiquinol + dioxygen in the intracellular. MNXR63907_i (EC 1.10.3.10), encoded by MetaCyc_GH6J_4054_MONOMER.
- 5 H(+) + 2 H2O + 2 L-glutamine residue ⇌ 5 H(+) + 2 an ubiquinol + dioxygen in the intracellular. MNXR62587_i (EC 1.10.3.10, 1.10.3.11), encoded by MetaCyc_GH6J_4026_MONOMER or MetaCyc_GH6J_4054_MONOMER or MetaCyc_GH6J_4065_MONOMER or MetaCyc_GH6J_4066_MONOMER.
- H2O + pyruvate + L-glutamine residue ⇌ CO(2) + an ubiquinol + acetate in the intracellular. MNXR62394_i (EC 1.2.5.1), encoded by MetaCyc_GH6J_2044_MONOMER.
- acetoacetate + acetyl-CoA(4-) ⇌ acetate + acetoacetyl-CoA in the intracellular. MNXR61850_i (EC 2.8.3.-), encoded by MetaCyc_GH6J_1168_MONOMER.
- acetoacetate + succinyl-CoA ⇌ succinate(2-) + acetoacetyl-CoA in the intracellular. MNXR64155_i (EC 2.8.3.5), no gene assigned.
- CoA + acetoacetyl-CoA ⇌ 2 acetyl-CoA(4-) in the intracellular. MNXR61851_i (EC 2.3.1.9), encoded by MetaCyc_GH6J_1170_MONOMER.
- CoA + N(3')-acetyl-2-deoxystreptamine antibiotic ⇌ a 2-deoxystreptamine antibiotic + acetyl-CoA(4-) in the intracellular. Acetyl-CoA:2-deoxystreptamine-antibiotic N3'-acetyltransferase (EC 2.3.1.81), encoded by MetaCyc_GH6J_3847_MONOMER.
- H(+) + CoA + N(6')-acetylkanamycin B(4+) ⇌ acetyl-CoA(4-) + kanamycin B(5+) in the intracellular. Acetyl-CoA:kanamycin-B N6'-acetyltransferase (EC 2.3.1.82), encoded by MetaCyc_GH6J_4607_MONOMER.
- (R)-dihydrolipoamide + acetyl-CoA(4-) ⇌ CoA + S-acetyldihydrolipoamide in the intracellular. MNXR55828_i (EC 2.3.1.12), encoded by MetaCyc_GH6J_2524_MONOMER.